ecHuman-integrated (HanhanXioyoge/ECOMAP): Reactions with no subsystem (part 18 of 108)
Organism: Homo sapiens
26638 reactions and 2328 genes.

4012. MAR02083_EXP_4, EC 2.5.1.18
   4-hydroxyestrone-2-S-glutathione => estrone-3,4-quinone + GSH  (cytosol)
   Genes: MGST2

4013. (reversible), EC 2.5.1.18
   estrone-3,4-quinone + GSH => 4-hydroxyestrone-2-S-glutathione  (cytosol)
   Genes: GSTZ1

4014. MAR02083_EXP_5, EC 2.5.1.18
   4-hydroxyestrone-2-S-glutathione => estrone-3,4-quinone + GSH  (cytosol)
   Genes: GSTZ1

4015. (reversible), EC 2.5.1.18
   estrone-3,4-quinone + GSH => 4-hydroxyestrone-2-S-glutathione  (cytosol)
   Genes: GSTT2B

4016. MAR02083_EXP_6, EC 2.5.1.18
   4-hydroxyestrone-2-S-glutathione => estrone-3,4-quinone + GSH  (cytosol)
   Genes: GSTT2B

4017. (reversible), EC 2.5.1.18
   estrone-3,4-quinone + GSH => 4-hydroxyestrone-2-S-glutathione  (cytosol)
   Genes: GSTM1

4018. MAR02083_EXP_7, EC 2.5.1.18
   4-hydroxyestrone-2-S-glutathione => estrone-3,4-quinone + GSH  (cytosol)
   Genes: GSTM1

4019. (reversible), EC 2.5.1.18
   estrone-3,4-quinone + GSH => 4-hydroxyestrone-2-S-glutathione  (cytosol)
   Genes: GSTM5

4020. MAR02083_EXP_8, EC 2.5.1.18
   4-hydroxyestrone-2-S-glutathione => estrone-3,4-quinone + GSH  (cytosol)
   Genes: GSTM5

4021. (reversible), EC 2.5.1.18
   estrone-3,4-quinone + GSH => 4-hydroxyestrone-2-S-glutathione  (cytosol)
   Genes: GSTM3

4022. MAR02083_EXP_9, EC 2.5.1.18
   4-hydroxyestrone-2-S-glutathione => estrone-3,4-quinone + GSH  (cytosol)
   Genes: GSTM3

4023. MAR02095_EXP_1, EC 2.5.1.18
   17beta-estradiol-3,4-quinone + GSH => 4-hydroxy-17beta-estradiol-2-S-glutathione  (cytosol)
   Genes: MGST1

4024. (reversible), EC 2.5.1.18
   4-hydroxy-17beta-estradiol-2-S-glutathione => 17beta-estradiol-3,4-quinone + GSH  (cytosol)
   Genes: MGST1

4025. MAR02095_EXP_10, EC 2.5.1.18
   17beta-estradiol-3,4-quinone + GSH => 4-hydroxy-17beta-estradiol-2-S-glutathione  (cytosol)
   Genes: MGST3

4026. (reversible), EC 2.5.1.18
   4-hydroxy-17beta-estradiol-2-S-glutathione => 17beta-estradiol-3,4-quinone + GSH  (cytosol)
   Genes: MGST3

4027. MAR02095_EXP_11, EC 2.5.1.18
   17beta-estradiol-3,4-quinone + GSH => 4-hydroxy-17beta-estradiol-2-S-glutathione  (cytosol)
   Genes: GSTO1

4028. (reversible), EC 2.5.1.18
   4-hydroxy-17beta-estradiol-2-S-glutathione => 17beta-estradiol-3,4-quinone + GSH  (cytosol)
   Genes: GSTO1

4029. MAR02095_EXP_12, EC 2.5.1.18
   17beta-estradiol-3,4-quinone + GSH => 4-hydroxy-17beta-estradiol-2-S-glutathione  (cytosol)
   Genes: HPGDS

4030. (reversible), EC 2.5.1.18
   4-hydroxy-17beta-estradiol-2-S-glutathione => 17beta-estradiol-3,4-quinone + GSH  (cytosol)
   Genes: HPGDS

4031. MAR02095_EXP_13, EC 2.5.1.18
   17beta-estradiol-3,4-quinone + GSH => 4-hydroxy-17beta-estradiol-2-S-glutathione  (cytosol)
   Genes: GSTM4

4032. (reversible), EC 2.5.1.18
   4-hydroxy-17beta-estradiol-2-S-glutathione => 17beta-estradiol-3,4-quinone + GSH  (cytosol)
   Genes: GSTM4

4033. MAR02095_EXP_14, EC 2.5.1.18
   17beta-estradiol-3,4-quinone + GSH => 4-hydroxy-17beta-estradiol-2-S-glutathione  (cytosol)
   Genes: GSTA4

4034. (reversible), EC 2.5.1.18
   4-hydroxy-17beta-estradiol-2-S-glutathione => 17beta-estradiol-3,4-quinone + GSH  (cytosol)
   Genes: GSTA4

4035. MAR02095_EXP_15, EC 2.5.1.18
   17beta-estradiol-3,4-quinone + GSH => 4-hydroxy-17beta-estradiol-2-S-glutathione  (cytosol)
   Genes: GSTA3

4036. (reversible), EC 2.5.1.18
   4-hydroxy-17beta-estradiol-2-S-glutathione => 17beta-estradiol-3,4-quinone + GSH  (cytosol)
   Genes: GSTA3

4037. MAR02095_EXP_16, EC 2.5.1.18
   17beta-estradiol-3,4-quinone + GSH => 4-hydroxy-17beta-estradiol-2-S-glutathione  (cytosol)
   Genes: GSTA5

4038. (reversible), EC 2.5.1.18
   4-hydroxy-17beta-estradiol-2-S-glutathione => 17beta-estradiol-3,4-quinone + GSH  (cytosol)
   Genes: GSTA5

4039. MAR02095_EXP_17, EC 2.5.1.18
   17beta-estradiol-3,4-quinone + GSH => 4-hydroxy-17beta-estradiol-2-S-glutathione  (cytosol)
   Genes: GSTK1

4040. (reversible), EC 2.5.1.18
   4-hydroxy-17beta-estradiol-2-S-glutathione => 17beta-estradiol-3,4-quinone + GSH  (cytosol)
   Genes: GSTK1

4041. MAR02095_EXP_18, EC 2.5.1.18
   17beta-estradiol-3,4-quinone + GSH => 4-hydroxy-17beta-estradiol-2-S-glutathione  (cytosol)
   Genes: GSTM2

4042. (reversible), EC 2.5.1.18
   4-hydroxy-17beta-estradiol-2-S-glutathione => 17beta-estradiol-3,4-quinone + GSH  (cytosol)
   Genes: GSTM2

4043. MAR02095_EXP_19, EC 2.5.1.18
   17beta-estradiol-3,4-quinone + GSH => 4-hydroxy-17beta-estradiol-2-S-glutathione  (cytosol)
   Genes: GSTA1

4044. (reversible), EC 2.5.1.18
   4-hydroxy-17beta-estradiol-2-S-glutathione => 17beta-estradiol-3,4-quinone + GSH  (cytosol)
   Genes: GSTA1

4045. MAR02095_EXP_2, EC 2.5.1.18
   17beta-estradiol-3,4-quinone + GSH => 4-hydroxy-17beta-estradiol-2-S-glutathione  (cytosol)
   Genes: GSTO2

4046. (reversible), EC 2.5.1.18
   4-hydroxy-17beta-estradiol-2-S-glutathione => 17beta-estradiol-3,4-quinone + GSH  (cytosol)
   Genes: GSTO2

4047. MAR02095_EXP_20, EC 2.5.1.18
   17beta-estradiol-3,4-quinone + GSH => 4-hydroxy-17beta-estradiol-2-S-glutathione  (cytosol)
   Genes: GSTA2

4048. (reversible), EC 2.5.1.18
   4-hydroxy-17beta-estradiol-2-S-glutathione => 17beta-estradiol-3,4-quinone + GSH  (cytosol)
   Genes: GSTA2

4049. MAR02095_EXP_3, EC 2.5.1.18
   17beta-estradiol-3,4-quinone + GSH => 4-hydroxy-17beta-estradiol-2-S-glutathione  (cytosol)
   Genes: GSTP1

4050. (reversible), EC 2.5.1.18
   4-hydroxy-17beta-estradiol-2-S-glutathione => 17beta-estradiol-3,4-quinone + GSH  (cytosol)
   Genes: GSTP1

4051. MAR02095_EXP_4, EC 2.5.1.18
   17beta-estradiol-3,4-quinone + GSH => 4-hydroxy-17beta-estradiol-2-S-glutathione  (cytosol)
   Genes: MGST2

4052. (reversible), EC 2.5.1.18
   4-hydroxy-17beta-estradiol-2-S-glutathione => 17beta-estradiol-3,4-quinone + GSH  (cytosol)
   Genes: MGST2

4053. MAR02095_EXP_5, EC 2.5.1.18
   17beta-estradiol-3,4-quinone + GSH => 4-hydroxy-17beta-estradiol-2-S-glutathione  (cytosol)
   Genes: GSTZ1

4054. (reversible), EC 2.5.1.18
   4-hydroxy-17beta-estradiol-2-S-glutathione => 17beta-estradiol-3,4-quinone + GSH  (cytosol)
   Genes: GSTZ1

4055. MAR02095_EXP_6, EC 2.5.1.18
   17beta-estradiol-3,4-quinone + GSH => 4-hydroxy-17beta-estradiol-2-S-glutathione  (cytosol)
   Genes: GSTT2B

4056. (reversible), EC 2.5.1.18
   4-hydroxy-17beta-estradiol-2-S-glutathione => 17beta-estradiol-3,4-quinone + GSH  (cytosol)
   Genes: GSTT2B

4057. MAR02095_EXP_7, EC 2.5.1.18
   17beta-estradiol-3,4-quinone + GSH => 4-hydroxy-17beta-estradiol-2-S-glutathione  (cytosol)
   Genes: GSTM1

4058. (reversible), EC 2.5.1.18
   4-hydroxy-17beta-estradiol-2-S-glutathione => 17beta-estradiol-3,4-quinone + GSH  (cytosol)
   Genes: GSTM1

4059. MAR02095_EXP_8, EC 2.5.1.18
   17beta-estradiol-3,4-quinone + GSH => 4-hydroxy-17beta-estradiol-2-S-glutathione  (cytosol)
   Genes: GSTM5

4060. (reversible), EC 2.5.1.18
   4-hydroxy-17beta-estradiol-2-S-glutathione => 17beta-estradiol-3,4-quinone + GSH  (cytosol)
   Genes: GSTM5

4061. MAR02095_EXP_9, EC 2.5.1.18
   17beta-estradiol-3,4-quinone + GSH => 4-hydroxy-17beta-estradiol-2-S-glutathione  (cytosol)
   Genes: GSTM3

4062. (reversible), EC 2.5.1.18
   4-hydroxy-17beta-estradiol-2-S-glutathione => 17beta-estradiol-3,4-quinone + GSH  (cytosol)
   Genes: GSTM3

4063. MAR02106_EXP_1, EC 2.5.1.18
   17beta-estradiol-2,3-quinone + GSH => 2-hydroxy-17beta-estradiol-4-S-glutathione  (cytosol)
   Genes: MGST1

4064. (reversible), EC 2.5.1.18
   2-hydroxy-17beta-estradiol-4-S-glutathione => 17beta-estradiol-2,3-quinone + GSH  (cytosol)
   Genes: MGST1

4065. MAR02106_EXP_10, EC 2.5.1.18
   17beta-estradiol-2,3-quinone + GSH => 2-hydroxy-17beta-estradiol-4-S-glutathione  (cytosol)
   Genes: MGST3

4066. (reversible), EC 2.5.1.18
   2-hydroxy-17beta-estradiol-4-S-glutathione => 17beta-estradiol-2,3-quinone + GSH  (cytosol)
   Genes: MGST3

4067. MAR02106_EXP_11, EC 2.5.1.18
   17beta-estradiol-2,3-quinone + GSH => 2-hydroxy-17beta-estradiol-4-S-glutathione  (cytosol)
   Genes: GSTO1

4068. (reversible), EC 2.5.1.18
   2-hydroxy-17beta-estradiol-4-S-glutathione => 17beta-estradiol-2,3-quinone + GSH  (cytosol)
   Genes: GSTO1

4069. MAR02106_EXP_12, EC 2.5.1.18
   17beta-estradiol-2,3-quinone + GSH => 2-hydroxy-17beta-estradiol-4-S-glutathione  (cytosol)
   Genes: HPGDS

4070. (reversible), EC 2.5.1.18
   2-hydroxy-17beta-estradiol-4-S-glutathione => 17beta-estradiol-2,3-quinone + GSH  (cytosol)
   Genes: HPGDS

4071. MAR02106_EXP_13, EC 2.5.1.18
   17beta-estradiol-2,3-quinone + GSH => 2-hydroxy-17beta-estradiol-4-S-glutathione  (cytosol)
   Genes: GSTM4

4072. (reversible), EC 2.5.1.18
   2-hydroxy-17beta-estradiol-4-S-glutathione => 17beta-estradiol-2,3-quinone + GSH  (cytosol)
   Genes: GSTM4

4073. MAR02106_EXP_14, EC 2.5.1.18
   17beta-estradiol-2,3-quinone + GSH => 2-hydroxy-17beta-estradiol-4-S-glutathione  (cytosol)
   Genes: GSTA4

4074. (reversible), EC 2.5.1.18
   2-hydroxy-17beta-estradiol-4-S-glutathione => 17beta-estradiol-2,3-quinone + GSH  (cytosol)
   Genes: GSTA4

4075. MAR02106_EXP_15, EC 2.5.1.18
   17beta-estradiol-2,3-quinone + GSH => 2-hydroxy-17beta-estradiol-4-S-glutathione  (cytosol)
   Genes: GSTA3

4076. (reversible), EC 2.5.1.18
   2-hydroxy-17beta-estradiol-4-S-glutathione => 17beta-estradiol-2,3-quinone + GSH  (cytosol)
   Genes: GSTA3

4077. MAR02106_EXP_16, EC 2.5.1.18
   17beta-estradiol-2,3-quinone + GSH => 2-hydroxy-17beta-estradiol-4-S-glutathione  (cytosol)
   Genes: GSTA5

4078. (reversible), EC 2.5.1.18
   2-hydroxy-17beta-estradiol-4-S-glutathione => 17beta-estradiol-2,3-quinone + GSH  (cytosol)
   Genes: GSTA5

4079. MAR02106_EXP_17, EC 2.5.1.18
   17beta-estradiol-2,3-quinone + GSH => 2-hydroxy-17beta-estradiol-4-S-glutathione  (cytosol)
   Genes: GSTK1

4080. (reversible), EC 2.5.1.18
   2-hydroxy-17beta-estradiol-4-S-glutathione => 17beta-estradiol-2,3-quinone + GSH  (cytosol)
   Genes: GSTK1

4081. MAR02106_EXP_18, EC 2.5.1.18
   17beta-estradiol-2,3-quinone + GSH => 2-hydroxy-17beta-estradiol-4-S-glutathione  (cytosol)
   Genes: GSTM2

4082. (reversible), EC 2.5.1.18
   2-hydroxy-17beta-estradiol-4-S-glutathione => 17beta-estradiol-2,3-quinone + GSH  (cytosol)
   Genes: GSTM2

4083. MAR02106_EXP_19, EC 2.5.1.18
   17beta-estradiol-2,3-quinone + GSH => 2-hydroxy-17beta-estradiol-4-S-glutathione  (cytosol)
   Genes: GSTA1

4084. (reversible), EC 2.5.1.18
   2-hydroxy-17beta-estradiol-4-S-glutathione => 17beta-estradiol-2,3-quinone + GSH  (cytosol)
   Genes: GSTA1

4085. MAR02106_EXP_2, EC 2.5.1.18
   17beta-estradiol-2,3-quinone + GSH => 2-hydroxy-17beta-estradiol-4-S-glutathione  (cytosol)
   Genes: GSTO2

4086. (reversible), EC 2.5.1.18
   2-hydroxy-17beta-estradiol-4-S-glutathione => 17beta-estradiol-2,3-quinone + GSH  (cytosol)
   Genes: GSTO2

4087. MAR02106_EXP_20, EC 2.5.1.18
   17beta-estradiol-2,3-quinone + GSH => 2-hydroxy-17beta-estradiol-4-S-glutathione  (cytosol)
   Genes: GSTA2

4088. (reversible), EC 2.5.1.18
   2-hydroxy-17beta-estradiol-4-S-glutathione => 17beta-estradiol-2,3-quinone + GSH  (cytosol)
   Genes: GSTA2

4089. MAR02106_EXP_3, EC 2.5.1.18
   17beta-estradiol-2,3-quinone + GSH => 2-hydroxy-17beta-estradiol-4-S-glutathione  (cytosol)
   Genes: GSTP1

4090. (reversible), EC 2.5.1.18
   2-hydroxy-17beta-estradiol-4-S-glutathione => 17beta-estradiol-2,3-quinone + GSH  (cytosol)
   Genes: GSTP1

4091. MAR02106_EXP_4, EC 2.5.1.18
   17beta-estradiol-2,3-quinone + GSH => 2-hydroxy-17beta-estradiol-4-S-glutathione  (cytosol)
   Genes: MGST2

4092. (reversible), EC 2.5.1.18
   2-hydroxy-17beta-estradiol-4-S-glutathione => 17beta-estradiol-2,3-quinone + GSH  (cytosol)
   Genes: MGST2

4093. MAR02106_EXP_5, EC 2.5.1.18
   17beta-estradiol-2,3-quinone + GSH => 2-hydroxy-17beta-estradiol-4-S-glutathione  (cytosol)
   Genes: GSTZ1

4094. (reversible), EC 2.5.1.18
   2-hydroxy-17beta-estradiol-4-S-glutathione => 17beta-estradiol-2,3-quinone + GSH  (cytosol)
   Genes: GSTZ1

4095. MAR02106_EXP_6, EC 2.5.1.18
   17beta-estradiol-2,3-quinone + GSH => 2-hydroxy-17beta-estradiol-4-S-glutathione  (cytosol)
   Genes: GSTT2B

4096. (reversible), EC 2.5.1.18
   2-hydroxy-17beta-estradiol-4-S-glutathione => 17beta-estradiol-2,3-quinone + GSH  (cytosol)
   Genes: GSTT2B

4097. MAR02106_EXP_7, EC 2.5.1.18
   17beta-estradiol-2,3-quinone + GSH => 2-hydroxy-17beta-estradiol-4-S-glutathione  (cytosol)
   Genes: GSTM1

4098. (reversible), EC 2.5.1.18
   2-hydroxy-17beta-estradiol-4-S-glutathione => 17beta-estradiol-2,3-quinone + GSH  (cytosol)
   Genes: GSTM1

4099. MAR02106_EXP_8, EC 2.5.1.18
   17beta-estradiol-2,3-quinone + GSH => 2-hydroxy-17beta-estradiol-4-S-glutathione  (cytosol)
   Genes: GSTM5

4100. (reversible), EC 2.5.1.18
   2-hydroxy-17beta-estradiol-4-S-glutathione => 17beta-estradiol-2,3-quinone + GSH  (cytosol)
   Genes: GSTM5

4101. MAR02106_EXP_9, EC 2.5.1.18
   17beta-estradiol-2,3-quinone + GSH => 2-hydroxy-17beta-estradiol-4-S-glutathione  (cytosol)
   Genes: GSTM3

4102. (reversible), EC 2.5.1.18
   2-hydroxy-17beta-estradiol-4-S-glutathione => 17beta-estradiol-2,3-quinone + GSH  (cytosol)
   Genes: GSTM3

4103. MAR02110_EXP_1, EC 2.5.1.18
   17beta-estradiol-2,3-quinone + GSH => 2-hydroxy-17beta-estradiol-1-S-glutathione  (cytosol)
   Genes: MGST1

4104. (reversible), EC 2.5.1.18
   2-hydroxy-17beta-estradiol-1-S-glutathione => 17beta-estradiol-2,3-quinone + GSH  (cytosol)
   Genes: MGST1

4105. MAR02110_EXP_10, EC 2.5.1.18
   17beta-estradiol-2,3-quinone + GSH => 2-hydroxy-17beta-estradiol-1-S-glutathione  (cytosol)
   Genes: MGST3

4106. (reversible), EC 2.5.1.18
   2-hydroxy-17beta-estradiol-1-S-glutathione => 17beta-estradiol-2,3-quinone + GSH  (cytosol)
   Genes: MGST3

4107. MAR02110_EXP_11, EC 2.5.1.18
   17beta-estradiol-2,3-quinone + GSH => 2-hydroxy-17beta-estradiol-1-S-glutathione  (cytosol)
   Genes: GSTO1

4108. (reversible), EC 2.5.1.18
   2-hydroxy-17beta-estradiol-1-S-glutathione => 17beta-estradiol-2,3-quinone + GSH  (cytosol)
   Genes: GSTO1

4109. MAR02110_EXP_12, EC 2.5.1.18
   17beta-estradiol-2,3-quinone + GSH => 2-hydroxy-17beta-estradiol-1-S-glutathione  (cytosol)
   Genes: HPGDS

4110. (reversible), EC 2.5.1.18
   2-hydroxy-17beta-estradiol-1-S-glutathione => 17beta-estradiol-2,3-quinone + GSH  (cytosol)
   Genes: HPGDS

4111. MAR02110_EXP_13, EC 2.5.1.18
   17beta-estradiol-2,3-quinone + GSH => 2-hydroxy-17beta-estradiol-1-S-glutathione  (cytosol)
   Genes: GSTM4

4112. (reversible), EC 2.5.1.18
   2-hydroxy-17beta-estradiol-1-S-glutathione => 17beta-estradiol-2,3-quinone + GSH  (cytosol)
   Genes: GSTM4

4113. MAR02110_EXP_14, EC 2.5.1.18
   17beta-estradiol-2,3-quinone + GSH => 2-hydroxy-17beta-estradiol-1-S-glutathione  (cytosol)
   Genes: GSTA4

4114. (reversible), EC 2.5.1.18
   2-hydroxy-17beta-estradiol-1-S-glutathione => 17beta-estradiol-2,3-quinone + GSH  (cytosol)
   Genes: GSTA4

4115. MAR02110_EXP_15, EC 2.5.1.18
   17beta-estradiol-2,3-quinone + GSH => 2-hydroxy-17beta-estradiol-1-S-glutathione  (cytosol)
   Genes: GSTA3

4116. (reversible), EC 2.5.1.18
   2-hydroxy-17beta-estradiol-1-S-glutathione => 17beta-estradiol-2,3-quinone + GSH  (cytosol)
   Genes: GSTA3

4117. MAR02110_EXP_16, EC 2.5.1.18
   17beta-estradiol-2,3-quinone + GSH => 2-hydroxy-17beta-estradiol-1-S-glutathione  (cytosol)
   Genes: GSTA5

4118. (reversible), EC 2.5.1.18
   2-hydroxy-17beta-estradiol-1-S-glutathione => 17beta-estradiol-2,3-quinone + GSH  (cytosol)
   Genes: GSTA5

4119. MAR02110_EXP_17, EC 2.5.1.18
   17beta-estradiol-2,3-quinone + GSH => 2-hydroxy-17beta-estradiol-1-S-glutathione  (cytosol)
   Genes: GSTK1

4120. (reversible), EC 2.5.1.18
   2-hydroxy-17beta-estradiol-1-S-glutathione => 17beta-estradiol-2,3-quinone + GSH  (cytosol)
   Genes: GSTK1

4121. MAR02110_EXP_18, EC 2.5.1.18
   17beta-estradiol-2,3-quinone + GSH => 2-hydroxy-17beta-estradiol-1-S-glutathione  (cytosol)
   Genes: GSTM2

4122. (reversible), EC 2.5.1.18
   2-hydroxy-17beta-estradiol-1-S-glutathione => 17beta-estradiol-2,3-quinone + GSH  (cytosol)
   Genes: GSTM2

4123. MAR02110_EXP_19, EC 2.5.1.18
   17beta-estradiol-2,3-quinone + GSH => 2-hydroxy-17beta-estradiol-1-S-glutathione  (cytosol)
   Genes: GSTA1

4124. (reversible), EC 2.5.1.18
   2-hydroxy-17beta-estradiol-1-S-glutathione => 17beta-estradiol-2,3-quinone + GSH  (cytosol)
   Genes: GSTA1

4125. MAR02110_EXP_2, EC 2.5.1.18
   17beta-estradiol-2,3-quinone + GSH => 2-hydroxy-17beta-estradiol-1-S-glutathione  (cytosol)
   Genes: GSTO2

4126. (reversible), EC 2.5.1.18
   2-hydroxy-17beta-estradiol-1-S-glutathione => 17beta-estradiol-2,3-quinone + GSH  (cytosol)
   Genes: GSTO2

4127. MAR02110_EXP_20, EC 2.5.1.18
   17beta-estradiol-2,3-quinone + GSH => 2-hydroxy-17beta-estradiol-1-S-glutathione  (cytosol)
   Genes: GSTA2

4128. (reversible), EC 2.5.1.18
   2-hydroxy-17beta-estradiol-1-S-glutathione => 17beta-estradiol-2,3-quinone + GSH  (cytosol)
   Genes: GSTA2

4129. MAR02110_EXP_3, EC 2.5.1.18
   17beta-estradiol-2,3-quinone + GSH => 2-hydroxy-17beta-estradiol-1-S-glutathione  (cytosol)
   Genes: GSTP1

4130. (reversible), EC 2.5.1.18
   2-hydroxy-17beta-estradiol-1-S-glutathione => 17beta-estradiol-2,3-quinone + GSH  (cytosol)
   Genes: GSTP1

4131. MAR02110_EXP_4, EC 2.5.1.18
   17beta-estradiol-2,3-quinone + GSH => 2-hydroxy-17beta-estradiol-1-S-glutathione  (cytosol)
   Genes: MGST2

4132. (reversible), EC 2.5.1.18
   2-hydroxy-17beta-estradiol-1-S-glutathione => 17beta-estradiol-2,3-quinone + GSH  (cytosol)
   Genes: MGST2

4133. MAR02110_EXP_5, EC 2.5.1.18
   17beta-estradiol-2,3-quinone + GSH => 2-hydroxy-17beta-estradiol-1-S-glutathione  (cytosol)
   Genes: GSTZ1

4134. (reversible), EC 2.5.1.18
   2-hydroxy-17beta-estradiol-1-S-glutathione => 17beta-estradiol-2,3-quinone + GSH  (cytosol)
   Genes: GSTZ1

4135. MAR02110_EXP_6, EC 2.5.1.18
   17beta-estradiol-2,3-quinone + GSH => 2-hydroxy-17beta-estradiol-1-S-glutathione  (cytosol)
   Genes: GSTT2B

4136. (reversible), EC 2.5.1.18
   2-hydroxy-17beta-estradiol-1-S-glutathione => 17beta-estradiol-2,3-quinone + GSH  (cytosol)
   Genes: GSTT2B

4137. MAR02110_EXP_7, EC 2.5.1.18
   17beta-estradiol-2,3-quinone + GSH => 2-hydroxy-17beta-estradiol-1-S-glutathione  (cytosol)
   Genes: GSTM1

4138. (reversible), EC 2.5.1.18
   2-hydroxy-17beta-estradiol-1-S-glutathione => 17beta-estradiol-2,3-quinone + GSH  (cytosol)
   Genes: GSTM1

4139. MAR02110_EXP_8, EC 2.5.1.18
   17beta-estradiol-2,3-quinone + GSH => 2-hydroxy-17beta-estradiol-1-S-glutathione  (cytosol)
   Genes: GSTM5

4140. (reversible), EC 2.5.1.18
   2-hydroxy-17beta-estradiol-1-S-glutathione => 17beta-estradiol-2,3-quinone + GSH  (cytosol)
   Genes: GSTM5

4141. MAR02110_EXP_9, EC 2.5.1.18
   17beta-estradiol-2,3-quinone + GSH => 2-hydroxy-17beta-estradiol-1-S-glutathione  (cytosol)
   Genes: GSTM3

4142. (reversible), EC 2.5.1.18
   2-hydroxy-17beta-estradiol-1-S-glutathione => 17beta-estradiol-2,3-quinone + GSH  (cytosol)
   Genes: GSTM3

4143. (R)-S-Lactoylglutathione methylglyoxal-lyase (isomerizing), EC 4.4.1.5
   GSH + methylglyoxal => (R)-S-lactoylglutathione  (cytosol)
   Genes: GLO1

4144. (R)-S-Lactoylglutathione hydrolase, EC 3.1.2.6
   (R)-S-lactoylglutathione + H2O => D-lactate + GSH + H+  (cytosol)
   Genes: HAGH

4145. (R)-Lactate:NAD+ oxidoreductase, EC 1.1.2.4
   D-lactate + NAD+ => H+ + NADH + pyruvate  (cytosol)
   Genes: LDHD

4146. L-Serine:pyruvate aminotransferase, EC 2.6.1.51
   pyruvate + serine => alanine + hydroxypyruvate  (cytosol)
   Genes: AGXT

4147. MAR04937_EXP_2, EC 2.3.2.2
   alanine + GSH => cys-gly + gamma-L-glutamyl-L-alanine  (cytosol)
   Genes: GGT1

4148. L-cysteinylglycine dipeptidase, EC 3.4.11.1, 3.4.11.2
   cys-gly + H2O => cysteine + glycine  (cytosol)
   Genes: NPEPPS

4149. L-Cysteine:tRNA(Cys) ligase (AMP-forming), EC 6.1.1.16
   ATP + cysteine + tRNA(cys) => AMP + L-cysteinyl-tRNA(cys) + PPi  (cytosol)
   Genes: CARS1

4150. MAR05153
   1254 ATP + 24 glycyl-tRNA(gly) + 1255 H2O + 26 L-alanyl-tRNA(ala) + 7 L-arginyl-tRNA(arg) + 19 L-asparaginyl-tRNA(asn) + 24 L-aspartyl-tRNA(asp) + 3 L-cysteinyl-tRNA(cys) + 18 L-glutaminyl-tRNA(gln) + 32 L-glutamyl-tRNA(glu) + 13 L-histidyl-tRNA(his) + 20 L-isoleucyl-tRNA(ile) + 51 L-leucyl-tRNA(leu) + 34 L-lysyl-tRNA(lys) + 10 L-methionyl-tRNA(met) + 27 L-phenylalanyl-tRNA(phe) + 19 L-prolyl-tRNA(pro) + 25 L-seryl-tRNA(ser) + 30 L-threonyl-tRNA(thr) + 3 L-tryptophanyl-tRNA(trp) + 6 L-tyrosyl-tRNA(tyr) + 27 L-valyl-tRNA(val) => 1254 ADP + antitrypsin + 1657 H+ + 1254 Pi + 26 tRNA(ala) + 7 tRNA(arg) + 19 tRNA(asn) + 24 tRNA(asp) + 3 tRNA(cys) + 18 tRNA(gln) + 32 tRNA(glu) + 24 tRNA(gly) + 13 tRNA(his) + 20 tRNA(ile) + 51 tRNA(leu) + 34 tRNA(lys) + 10 tRNA(met) + 27 tRNA(phe) + 19 tRNA(pro) + 25 tRNA(ser) + 30 tRNA(thr) + 3 tRNA(trp) + 6 tRNA(tyr) + 27 tRNA(val)  (cytosol)
   Genes: SERPINA1

4151. MAR05262
   antitrypsin + 417 ATP + 834 H2O => 417 ADP + 26 alanine + 7 arginine + 19 asparagine + 24 aspartate + 3 cysteine + 32 glutamate + 18 glutamine + 24 glycine + 432 H+ + 13 histidine + 20 isoleucine + 51 leucine + 34 lysine + 10 methionine + 27 phenylalanine + 417 Pi + 19 proline + 25 serine + 30 threonine + 3 tryptophan + 6 tyrosine + 27 valine  (cytosol)

4152. MAR04937_EXP_3, EC 2.3.2.2
   alanine + GSH => cys-gly + gamma-L-glutamyl-L-alanine  (cytosol)
   Genes: GGTLC2

4153. L-cysteinylglycine dipeptidase, EC 3.4.11.1, 3.4.11.2
   cys-gly + H2O => cysteine + glycine  (cytosol)
   Genes: ANPEP

4154. (reversible)
   cysteine + L-dopaquinone => 5-S-cysteinyldopa  (cytosol)

4155. MAR06877
   5-S-cysteinyldopa => cysteine + L-dopaquinone  (cytosol)

4156. MAR07165
   [protein] + cysteine => [protein]-L-cysteine + H2O  (cytosol)

4157. farnesyl-diphosphate:protein-cysteine farnesyltransferase, EC 2.5.1.58
   [protein]-L-cysteine + farnesyl-PP => PPi + S-farnesyl-protein  (cytosol)
   Genes: FNTA and FNTB

4158. CAAX protease, EC 3.4.22.-
   H2O + S-farnesyl-protein => [protein C terminal]-S-farnesyl-L-cysteine + protein N terminal  (cytosol)
   Genes: ZMPSTE24

4159. S-Adenosyl-L-methionine:protein-C-terminal-S-farnesyl-L-cysteine O-methyltransferase, EC 2.1.1.100
   [protein C terminal]-S-farnesyl-L-cysteine + SAM => [protein C terminal]-S-farnesyl-L-cysteine-methyl ester + SAH  (cytosol)
   Genes: ICMT

4160. MAR07169
   [protein C terminal]-S-farnesyl-L-cysteine-methyl ester + H2O => protein C terminal + S-[(2E,6E)-farnesyl]-L-cysteine methyl ester  (cytosol)

4161. DNA-6-O-methylguanine:protein-L-cysteine S-methyltransferase, EC 2.1.1.63
   [protein]-L-cysteine + DNA containing 6-O-methylguanine => [protein]-S-methyl-L-cysteine + DNA containing guanine  (cytosol)
   Genes: MGMT

4162. MAR08685
   3-mercaptolactate + cysteine + NAD+ => 3-mercaptolactate-cysteine-disulfide + H+ + NADH  (cytosol)

4163. Formation of Sulfocysteine
   cysteine + H+ + sulfite => S-Sulfo-L-Cysteine  (cytosol)

4164. Formation of Sulfocysteine (reversible)
   S-Sulfo-L-Cysteine => cysteine + H+ + sulfite  (cytosol)

4165. Metabolism (Formation/Degradation) of AlaArgCys (reversible)
   alanine + arginine + cysteine => 2 H2O + Alanyl-Arginyl-Cysteine  (cytosol)

4166. Metabolism (Formation/Degradation) of AlaArgCys
   2 H2O + Alanyl-Arginyl-Cysteine => alanine + arginine + cysteine  (cytosol)

4167. MAR04937_EXP_4, EC 2.3.2.2
   alanine + GSH => cys-gly + gamma-L-glutamyl-L-alanine  (cytosol)
   Genes: GGT7

4168. (reversible), EC 2.3.2.2
   cys-gly + gamma-L-glutamyl-L-alanine => alanine + GSH  (cytosol)
   Genes: GGT5

4169. MAR04937_EXP_5, EC 2.3.2.2
   alanine + GSH => cys-gly + gamma-L-glutamyl-L-alanine  (cytosol)
   Genes: GGT6

4170. (reversible), EC 2.3.2.2
   cys-gly + gamma-L-glutamyl-L-alanine => alanine + GSH  (cytosol)
   Genes: GGT1

4171. MAR04937_EXP_6, EC 2.3.2.2
   alanine + GSH => cys-gly + gamma-L-glutamyl-L-alanine  (cytosol)
   Genes: GGTLC3

4172. (reversible), EC 2.3.2.2
   cys-gly + gamma-L-glutamyl-L-alanine => alanine + GSH  (cytosol)
   Genes: GGTLC2

4173. L-Alanine:tRNA(Ala) ligase (AMP-forming), EC 6.1.1.7
   alanine + ATP + tRNA(ala) => AMP + L-alanyl-tRNA(ala) + PPi  (cytosol)
   Genes: AARS1

4174. MAR05154
   13683 ATP + 207 glycyl-tRNA(gly) + 13684 H2O + 275 L-alanyl-tRNA(ala) + 150 L-arginyl-tRNA(arg) + 247 L-asparaginyl-tRNA(asn) + 233 L-aspartyl-tRNA(asp) + 25 L-cysteinyl-tRNA(cys) + 230 L-glutaminyl-tRNA(gln) + 298 L-glutamyl-tRNA(glu) + 115 L-histidyl-tRNA(his) + 285 L-isoleucyl-tRNA(ile) + 533 L-leucyl-tRNA(leu) + 357 L-lysyl-tRNA(lys) + 79 L-methionyl-tRNA(met) + 224 L-phenylalanyl-tRNA(phe) + 171 L-prolyl-tRNA(pro) + 392 L-seryl-tRNA(ser) + 300 L-threonyl-tRNA(thr) + 37 L-tryptophanyl-tRNA(trp) + 151 L-tyrosyl-tRNA(tyr) + 252 L-valyl-tRNA(val) => 13683 ADP + apoB100 + 18220 H+ + 13683 Pi + 275 tRNA(ala) + 150 tRNA(arg) + 247 tRNA(asn) + 233 tRNA(asp) + 25 tRNA(cys) + 230 tRNA(gln) + 298 tRNA(glu) + 207 tRNA(gly) + 115 tRNA(his) + 285 tRNA(ile) + 533 tRNA(leu) + 357 tRNA(lys) + 79 tRNA(met) + 224 tRNA(phe) + 171 tRNA(pro) + 392 tRNA(ser) + 300 tRNA(thr) + 37 tRNA(trp) + 151 tRNA(tyr) + 252 tRNA(val)  (cytosol)
   Genes: APOB

4175. MAR05264
   apoB100 + 4560 ATP + 9120 H2O => 4560 ADP + 275 alanine + 150 arginine + 247 asparagine + 233 aspartate + 25 cysteine + 298 glutamate + 230 glutamine + 207 glycine + 4584 H+ + 115 histidine + 285 isoleucine + 533 leucine + 357 lysine + 79 methionine + 224 phenylalanine + 4560 Pi + 171 proline + 392 serine + 300 threonine + 37 tryptophan + 151 tyrosine + 252 valine  (cytosol)

4176. Hydrolysis of Alanylalanine (reversible)
   2 alanine => H2O + D-alanyl-D-alanine  (cytosol)
   Genes: CNDP2

4177. Hydrolysis of Alanylalanine
   H2O + D-alanyl-D-alanine => 2 alanine  (cytosol)
   Genes: CNDP2

4178. Hydrolysis of Alanylalanine (reversible)
   2 alanine => H2O + D-alanyl-D-alanine  (cytosol)
   Genes: CNDP1

4179. Hydrolysis of Alanylalanine
   H2O + D-alanyl-D-alanine => 2 alanine  (cytosol)
   Genes: CNDP1

4180. L-selenocysteine selenide-lyase (L-alanine-forming), EC 4.4.1.16
   alanine + H+ + pyridoxal-phosphate + selenide => pyridoxine-phosphate + selenocysteine  (cytosol)
   Genes: SCLY

4181. pyridoxine 5'-phosphate:oxygen oxidoreductase, EC 1.4.3.5
   O2 + pyridoxine-phosphate => H2O2 + pyridoxal-phosphate  (cytosol)
   Genes: PNPO

4182. pyridoxal-5'-phosphate phosphohydrolase, EC 3.1.3.74
   H2O + pyridoxal-phosphate => Pi + pyridoxal  (cytosol)
   Genes: SH3BP1

4183. ATP:pyridoxal 5'-phosphotransferase, EC 2.7.1.35
   ATP + pyridoxal => ADP + H+ + pyridoxal-phosphate  (cytosol)
   Genes: PDXK

4184. pyridoxal-5'-phosphate phosphohydrolase, EC 3.1.3.74
   H2O + pyridoxal-phosphate => Pi + pyridoxal  (cytosol)
   Genes: PHOSPHO2

4185. pyridoxine:oxygen oxidoreductase (deaminating), EC 1.1.3.12, 1.4.3.5
   H2O2 + pyridoxal => O2 + pyridoxine  (cytosol)
   Genes: PNPO

4186. ATP:pyridoxine 5'-phosphotransferase, EC 2.7.1.35
   ATP + pyridoxine => ADP + H+ + pyridoxine-phosphate  (cytosol)
   Genes: PDXK

4187. L-selenocysteine selenide-lyase (L-alanine-forming) (reversible), EC 4.4.1.16
   pyridoxine-phosphate + selenocysteine => alanine + H+ + pyridoxal-phosphate + selenide  (cytosol)
   Genes: SCLY

4188. alanine racemase (reversible)
   alanine => D-alanine  (cytosol)

4189. alanine racemase
   D-alanine => alanine  (cytosol)

4190. Methionine Transaminase (reversible), EC 3.1.1.3
   alanine + 4-Methyl-Thio-Oxo-Butyrate => methionine + pyruvate  (cytosol)

4191. L-Methionine:oxygen oxidoreductase (deaminating), EC 1.4.3.2
   H2O + methionine + O2 => 4-methylthio-2-oxobutanoic acid + H+ + H2O2 + NH3  (cytosol)
   Genes: IL4I1

4192. MAR05391, EC 2.6.1.5
   4-methylthio-2-oxobutanoic acid + glutamate => AKG + methionine  (cytosol)
   Genes: TAT

4193. MAR04222_EXP_2, EC 2.6.1.7
   AKG + kynurenine => 4-hydroxy-2-quinolinecarboxylic acid + glutamate + H2O  (cytosol)
   Genes: KYAT1

4194. Tetrahydrofolate:L-glutamate gamma-ligase (ADP-forming), EC 6.3.2.17
   6 ATP + 6 glutamate + THF => 6 ADP + 6 H+ + 6 Pi + THF-hexaglutamate  (cytosol)
   Genes: FPGS

4195. tetrahydropteroyl-poly-gamma-glutamate gamma-glutamylhydrolase, EC 3.4.19.9
   6 H2O + THF-hexaglutamate => 6 glutamate + THF  (cytosol)
   Genes: GGH

4196. (reversible), EC 2.6.1.-
   glutamate + H2O + xanthurenate-8-O-beta-D-glucoside => 3-hydroxykynurenine-O-beta-D-glucoside + AKG  (cytosol)
   Genes: GOT1L1

4197. MAR06721, EC 3.5.4.-
   3-hydroxykynurenine-O-beta-D-glucoside + NADH => 4-(2-amino-3-hydroxyphenyl)-4-oxobutanoic acid-O-glucoside + NAD+ + NH3  (cytosol)

4198. MAR06722, EC 2.6.1.-
   3-hydroxykynurenine-O-beta-D-glucoside + AKG => glutamate + H2O + xanthurenate-8-O-beta-D-glucoside  (cytosol)
   Genes: GOT1L1

4199. L-Phenylalanine:2-oxoglutarate aminotransferase (reversible), EC 2.6.1.1, 2.6.1.5, 2.6.1.57
   glutamate + phenylpyruvate => AKG + phenylalanine  (cytosol)
   Genes: GOT1

4200. 3-hydroxy-L-kynurenine:2-oxoglutarate aminotransferase, EC 2.6.1.7
   3-hydroxy-L-kynurenine + AKG => 4-(2-amino-3-hydroxyphenyl)-2,4-dioxobutanoate + glutamate  (cytosol)
   Genes: KYAT1

4201. L-Phenylalanine:2-oxoglutarate aminotransferase (reversible), EC 2.6.1.1, 2.6.1.5, 2.6.1.57
   glutamate + phenylpyruvate => AKG + phenylalanine  (cytosol)
   Genes: GOT2

4202. MAR04246_EXP_1, EC 2.6.1.7
   3-hydroxy-L-kynurenine + AKG => glutamate + H2O + xanthurenate  (cytosol)
   Genes: AADAT

4203. L-Phenylalanine:2-oxoglutarate aminotransferase (reversible), EC 2.6.1.1, 2.6.1.5, 2.6.1.57
   glutamate + phenylpyruvate => AKG + phenylalanine  (cytosol)
   Genes: TAT

4204. MAR04246_EXP_2, EC 2.6.1.7
   3-hydroxy-L-kynurenine + AKG => glutamate + H2O + xanthurenate  (cytosol)
   Genes: KYAT3

4205. (reversible), EC 2.6.1.2
   2-oxobutyrate + glutamate => (S)-2-aminobutanoate + AKG  (cytosol)
   Genes: GPT

4206. MAR06970, EC 2.6.1.2
   (S)-2-aminobutanoate + AKG => 2-oxobutyrate + glutamate  (cytosol)
   Genes: GPT

4207. 2-hydroxybutyrate:NAD+ oxidoreductase (reversible), EC 1.1.1.27
   2-oxobutyrate + H+ + NADH => 2-hydroxybutyrate + NAD+  (cytosol)
   Genes: LDHB

4208. 2-hydroxybutyrate:NAD+ oxidoreductase, EC 1.1.1.27
   2-hydroxybutyrate + NAD+ => 2-oxobutyrate + H+ + NADH  (cytosol)
   Genes: LDHB

4209. 2-hydroxybutyrate:NAD+ oxidoreductase (reversible), EC 1.1.1.27
   2-oxobutyrate + H+ + NADH => 2-hydroxybutyrate + NAD+  (cytosol)
   Genes: LDHC

4210. 2-hydroxybutyrate:NAD+ oxidoreductase, EC 1.1.1.27
   2-hydroxybutyrate + NAD+ => 2-oxobutyrate + H+ + NADH  (cytosol)
   Genes: LDHC

4211. 2-hydroxybutyrate:NAD+ oxidoreductase (reversible), EC 1.1.1.27
   2-oxobutyrate + H+ + NADH => 2-hydroxybutyrate + NAD+  (cytosol)
   Genes: LDHAL6A

4212. 2-hydroxybutyrate:NAD+ oxidoreductase, EC 1.1.1.27
   2-hydroxybutyrate + NAD+ => 2-oxobutyrate + H+ + NADH  (cytosol)
   Genes: LDHAL6A

4213. 2-hydroxybutyrate:NAD+ oxidoreductase (reversible), EC 1.1.1.27
   2-oxobutyrate + H+ + NADH => 2-hydroxybutyrate + NAD+  (cytosol)
   Genes: LDHAL6B

4214. 2-hydroxybutyrate:NAD+ oxidoreductase, EC 1.1.1.27
   2-hydroxybutyrate + NAD+ => 2-oxobutyrate + H+ + NADH  (cytosol)
   Genes: LDHAL6B

4215. Selenocystathionine Lysteine-lyase (deaminating) (reversible), EC 4.4.1.1
   2-oxobutyrate + H+ + NH3 + selenocysteine => H2O + selenocystathionine  (cytosol)
   Genes: CTH

4216. Selenocystathionine Lysteine-lyase (deaminating), EC 4.4.1.1
   H2O + selenocystathionine => 2-oxobutyrate + H+ + NH3 + selenocysteine  (cytosol)
   Genes: CTH

4217. Selenomethionine methanethiol-lyase (deaminating) (reversible), EC 4.4.1.1
   2-oxobutyrate + H+ + methaneselenol + NH3 => H2O + selenomethionine  (cytosol)
   Genes: CTH

4218. Selenomethionine methanethiol-lyase (deaminating), EC 4.4.1.1
   H2O + selenomethionine => 2-oxobutyrate + H+ + methaneselenol + NH3  (cytosol)
   Genes: CTH

4219. MAR08442, EC 1.2.7.2
   2-oxobutyrate + CoA + NAD+ => CO2 + NADH + propanoyl-CoA  (cytosol)

4220. Propanoyl-CoA hydrolase, EC 3.1.2.2
   H2O + propanoyl-CoA => CoA + H+ + propanoate  (cytosol)
   Genes: ACOT7

4221. Propanoate:CoA ligase (AMP-forming), EC 6.2.1.17, 6.2.1.1, 3.1.2.2
   ATP + CoA + propanoate => AMP + PPi + propanoyl-CoA  (cytosol)
   Genes: ACSS3

4222. MAR02227, EC 2.3.1.85
   [ACP] + propanoyl-CoA => CoA + propanoyl-[ACP]  (cytosol)
   Genes: FASN

4223. MAR02228, EC 2.3.1.85
   H+ + malonyl-[ACP] + propanoyl-[ACP] => [ACP] + 3-oxopentanoyl-[ACP] + CO2  (cytosol)
   Genes: FASN

4224. Fatty-Acyl-Acp Hydrolase (reversible), EC 3.1.2.14
   [ACP] + H+ + palmitolate => H2O + Cis-Hexadec-9-Enoyl-[Acyl-Carrier Protein] (N-C16:1)  (cytosol)
   Genes: OLAH

4225. Fatty-Acyl-Acp Hydrolase, EC 3.1.2.14
   H2O + Cis-Hexadec-9-Enoyl-[Acyl-Carrier Protein] (N-C16:1) => [ACP] + H+ + palmitolate  (cytosol)
   Genes: OLAH

4226. Fatty-Acyl-Acp Hydrolase (reversible), EC 3.1.2.14
   [ACP] + H+ + stearate => H2O + Octadecanoyl-ACP (N-C18:0ACP)  (cytosol)
   Genes: OLAH

4227. Fatty-Acyl-Acp Hydrolase, EC 3.1.2.14
   H2O + Octadecanoyl-ACP (N-C18:0ACP) => [ACP] + H+ + stearate  (cytosol)
   Genes: OLAH

4228. Fatty-Acyl-Acp Hydrolase (reversible), EC 3.1.2.14
   [ACP] + H+ + oleate => H2O + Cis-Octadec-11-Enoyl-[Acyl-Carrier Protein] (N-C18:1)  (cytosol)
   Genes: OLAH

4229. Fatty-Acyl-Acp Hydrolase, EC 3.1.2.14
   H2O + Cis-Octadec-11-Enoyl-[Acyl-Carrier Protein] (N-C18:1) => [ACP] + H+ + oleate  (cytosol)
   Genes: OLAH

4230. Fatty-Acyl-Acp Hydrolase (reversible), EC 3.1.2.14
   [ACP] + H+ + linoleate => H2O + Linoleic Acid ACP (All Cis)  (cytosol)

4231. Fatty-Acyl-Acp Hydrolase, EC 3.1.2.14
   H2O + Linoleic Acid ACP (All Cis) => [ACP] + H+ + linoleate  (cytosol)

4232. Fatty-Acyl-Acp Hydrolase (reversible), EC 3.1.2.14
   (6Z,9Z)-octadecadienoic acid + [ACP] + H+ => H2O + Linoelaidic Acid ACP (All Trans)  (cytosol)

4233. Fatty-Acyl-Acp Hydrolase, EC 3.1.2.14
   H2O + Linoelaidic Acid ACP (All Trans) => (6Z,9Z)-octadecadienoic acid + [ACP] + H+  (cytosol)

4234. MAR00275_EXP_6, EC 6.2.1.3
   (6Z,9Z)-octadecadienoic acid + ATP + CoA => (6Z,9Z)-octadecadienoyl-CoA + AMP + PPi  (cytosol)
   Genes: ACSL1

4235. MAR00275_EXP_7, EC 6.2.1.3
   (6Z,9Z)-octadecadienoic acid + ATP + CoA => (6Z,9Z)-octadecadienoyl-CoA + AMP + PPi  (cytosol)
   Genes: ACSL6

4236. MAR00275_EXP_8, EC 6.2.1.3
   (6Z,9Z)-octadecadienoic acid + ATP + CoA => (6Z,9Z)-octadecadienoyl-CoA + AMP + PPi  (cytosol)
   Genes: ACSL5

4237. Fatty-Acyl-Acp Hydrolase (reversible), EC 3.1.2.14
   [ACP] + H+ + Octadecadienoate (N-C18:2) => H2O + Octadecynoyl-ACP (N-C18:2ACP)  (cytosol)
   Genes: OLAH

4238. Fatty-Acyl-Acp Hydrolase, EC 3.1.2.14
   H2O + Octadecynoyl-ACP (N-C18:2ACP) => [ACP] + H+ + Octadecadienoate (N-C18:2)  (cytosol)
   Genes: OLAH

4239. Malonyl-CoA:[acyl-carrier-protein] S-malonyltransferase, EC 2.3.1.85, 2.3.1.39
   [ACP] + malonyl-CoA => CoA + malonyl-[ACP]  (cytosol)
   Genes: MCAT

4240. Acyl-[acyl-carrier-protein]:malonyl-[acyl-carrier-protein] C-acyltransferase (decarboxylating), EC 2.3.1.85, 2.3.1.179
   acetyl-[ACP] + H+ + malonyl-[ACP] => [ACP] + acetoacetyl-[ACP] + CO2  (cytosol)
   Genes: FASN

4241. Malonyl-CoA:[acyl-carrier-protein] S-malonyltransferase, EC 2.3.1.85, 2.3.1.39
   [ACP] + malonyl-CoA => CoA + malonyl-[ACP]  (cytosol)
   Genes: FASN

4242. butyryl-[acyl-carrier protein]:malonyl-[acyl-carrier-protein] C-acyltransferase (decarboxylating), EC 2.3.1.85, 2.3.1.41, 2.3.1.179
   butyryl-[ACP] + H+ + malonyl-[ACP] => [ACP] + 3-oxohexanoyl-[ACP] + CO2  (cytosol)
   Genes: OXSM

4243. [Acyl-carrier-protein] 4'-pantetheine-phosphohydrolase, EC 3.1.4.14
   [ACP] + H2O => apo-[ACP] + H+ + phosphopantetheine  (cytosol)

4244. CoA:apo-[acyl-carrier-protein] pantetheinephosphotransferase, EC 2.7.8.-
   apo-[ACP] + CoA => [ACP] + H+ + PAP  (cytosol)
   Genes: AASDHPPT

4245. 3'-Phosphoadenylylsulfate:taurolithocholate sulfotransferase (reversible), EC 2.8.2.14
   H+ + PAP + sulfotaurolithocholate => PAPS + taurolithocholate  (cytosol)
   Genes: SULT2A1

4246. MAR00928, EC 2.8.2.11
   LacCer pool + PAPS => lactosylceramide sulfate + PAP  (cytosol)
   Genes: GAL3ST1

4247. adenosine-3',5'-bisphosphate 3'-phosphohydrolase, EC 3.1.3.7
   H2O + PAP => AMP + Pi  (cytosol)
   Genes: BPNT2

4248. adenosine-3',5'-bisphosphate 3'-phosphohydrolase, EC 3.1.3.7
   H2O + PAP => AMP + Pi  (cytosol)
   Genes: BPNT1

4249. 3'-Phosphoadenylylsulfate:protein-tyrosine O-sulfotransferase (reversible), EC 2.8.2.20
   [protein]-tyrosine-O-sulfate + H+ + PAP => [protein]-L-tyrosine + PAPS  (cytosol)
   Genes: TPST2

4250. 3'-Phosphoadenylylsulfate:protein-tyrosine O-sulfotransferase, EC 2.8.2.20
   [protein]-L-tyrosine + PAPS => [protein]-tyrosine-O-sulfate + H+ + PAP  (cytosol)
   Genes: TPST2

4251. 3'-Phosphoadenylylsulfate:protein-tyrosine O-sulfotransferase (reversible), EC 2.8.2.20
   [protein]-tyrosine-O-sulfate + H+ + PAP => [protein]-L-tyrosine + PAPS  (cytosol)
   Genes: TPST1

4252. 3'-Phosphoadenylylsulfate:protein-tyrosine O-sulfotransferase, EC 2.8.2.20
   [protein]-L-tyrosine + PAPS => [protein]-tyrosine-O-sulfate + H+ + PAP  (cytosol)
   Genes: TPST1

4253. MAR01729, EC 2.8.2.14
   chenodiol + PAPS => H+ + PAP + sulfochenodeoxycholate  (cytosol)
   Genes: SULT2A1

4254. MAR01730, EC 3.1.6.2
   H2O + sulfochenodeoxycholate => chenodiol + H+ + sulfate  (cytosol)
   Genes: STS

4255. chenodeoxycholate:CoA ligase (AMP-forming), EC 6.2.1.7
   ATP + chenodiol + CoA => AMP + chenodeoxycholoyl-CoA + PPi  (cytosol)
   Genes: SLC27A5

4256. chenodeoxycholoyl-CoA hydrolase, EC 3.1.2.2
   chenodeoxycholoyl-CoA + H2O => chenodiol + CoA + H+  (cytosol)
   Genes: ACOT7

4257. chenodeoxycholate:CoA ligase (AMP-forming), EC 6.2.1.7
   ATP + chenodiol + CoA => AMP + chenodeoxycholoyl-CoA + PPi  (cytosol)
   Genes: SLC27A2

4258. chenodeoxycholoyl-CoA hydrolase, EC 3.1.2.2
   chenodeoxycholoyl-CoA + H2O => chenodiol + CoA + H+  (cytosol)
   Genes: ACOT2

4259. Formation of 7-Ketolithocholate
   chenodiol + H+ + NADPH + O2 => 2 H2O + NADP+ + 7-Ketolithocholate  (cytosol)

4260. Formation of Ursodeoxycholate
   H+ + NADPH + 7-Ketolithocholate => NADP+ + ursodeoxycholate  (cytosol)

4261. MAR10128
   ATP + CoA + ursodeoxycholate => AMP + PPi + ursodeoxycholoyl-CoA  (cytosol)

4262. MAR10129
   H2O + ursodeoxycholoyl-CoA => CoA + H+ + ursodeoxycholate  (cytosol)

4263. Formation of Ursodeoxycholyl Coa
   ATP + CoA + ursodeoxycholate => AMP + PPi + Ursodeoxycholyl Coenzyme A  (cytosol)